A KEGG organism pathway
Organism: Agrobacterium tumefaciens S33 (Prokaryotes > Bacteria > Alphaproteobacteria > Agrobacterium)
Derived from the reference map by orthology, which does not show that the pathway is active here.

[Interactions and regulation (reference wiring, genes placed by orthology)]
AWN88_14365 [iscS] activates AWN88_11435 [TST].
AWN88_14365 [iscS] activates AWN88_19755 [tusA]/AWN88_08310 [tusA].
AWN88_25210 [moaD] activates AWN88_25205 [MOCS2B].

[Genes]
AWN88_14365: cysteine desulfurase [K04487; EC 2.8.1.7]
AWN88_11435: thiosulfate sulfurtransferase [K01011; EC 2.8.1.1, 2.8.1.2]
AWN88_19755: hypothetical protein [K04085; EC 2.8.1.-]
AWN88_08310: response regulator SirA [K04085; EC 2.8.1.-]
AWN88_08235: tRNA(5-methylaminomethyl-2-thiouridylate)-methyltransferase [K00566; EC 2.8.1.13]
AWN88_25205: molybdopterin synthase catalytic subunit [K03635; EC 2.8.1.12]
AWN88_13435: cyclic pyranopterin phosphate synthase MoaA [K03639; EC 4.1.99.22]
AWN88_25210: molybdopterin synthase sulfur carrier subunit [K03636]
moaC (AWN88_13405): cyclic pyranopterin monophosphate synthase accessory protein [K03637; EC 4.6.1.17]
AWN88_22770: molybdenum cofactor biosynthesis protein B [K03638; EC 2.7.7.75]
AWN88_17730: thiamine biosynthesis protein ThiS [K03154]

Name of this pathway: Sulfur relay system - Agrobacterium tumefaciens S33
KEGG pathway ata04122
Class: Genetic Information Processing > Folding, sorting and degradation
